# Microbial metabolism in diverse environments - Hartmannibacter diazotrophicus (part 1 of 3)
KEGG pathway hdi01120
Organism: Hartmannibacter diazotrophicus (Prokaryotes > Bacteria > Alphaproteobacteria > Hartmannibacter)
Genes are placed on KEGG's reference pathway by orthology. The organism may not use every step.
Class: Pathway map

[Reductive pentose phosphate cycle (Calvin cycle) (module M00165, complete in this genome)]
(1) CO2 + D-Ribulose 1,5-bisphosphate <=> 3-Phospho-D-glycerate. D-Ribulose 1,5-bisphosphate + CO2 + H2O <=> 2 3-Phospho-D-glycerate (R00024, EC 4.1.1.39). Catalysed by ribulose-bisphosphate carboxylase large chain: cbbL (HDIA_3859); ribulose-bisphosphate carboxylase small chain: cbxSC (HDIA_3858).
(2) 3-Phospho-D-glycerate <=> 3-Phospho-D-glyceroyl phosphate. ATP + 3-Phospho-D-glycerate <=> ADP + 3-Phospho-D-glyceroyl phosphate (R01512, EC 2.7.2.3). Catalysed by phosphoglycerate kinase: pgk_1 (HDIA_3646), pgk_2 (HDIA_3861).
(3) 3-Phospho-D-glyceroyl phosphate <=> D-Glyceraldehyde 3-phosphate. D-Glyceraldehyde 3-phosphate + Orthophosphate + NAD+ <=> 3-Phospho-D-glyceroyl phosphate + NADH + H+ (R01061, EC 1.2.1.12). Catalysed by glyceraldehyde 3-phosphate dehydrogenase (phosphorylating): gap (HDIA_3644), gap1 (HDIA_3862).
(4) D-Glyceraldehyde 3-phosphate <=> Glycerone phosphate (R01015, EC 5.3.1.1). Catalysed by triosephosphate isomerase (TIM): tpiA (HDIA_1522).
(5) D-Glyceraldehyde 3-phosphate + Glycerone phosphate <=> D-Fructose 1,6-bisphosphate. D-Fructose 1,6-bisphosphate <=> Glycerone phosphate + D-Glyceraldehyde 3-phosphate (R01068, EC 4.1.2.13). Catalysed by fructose-bisphosphate aldolase, class II: fda (HDIA_2211), fbaA (HDIA_3860).
(6) D-Fructose 1,6-bisphosphate <=> D-Fructose 6-phosphate. D-Fructose 1,6-bisphosphate + H2O <=> D-Fructose 6-phosphate + Orthophosphate (R00762, EC 3.1.3.11). Catalysed by fructose-1,6-bisphosphatase I: fbp_1 (HDIA_0045), fbp_2 (HDIA_2208), fbp_3 (HDIA_3865); fructose-1,6-bisphosphatase II / sedoheptulose-1,7-bisphosphatase: glpX (HDIA_2771).
(7) D-Fructose 6-phosphate + D-Glyceraldehyde 3-phosphate <=> D-Erythrose 4-phosphate + D-Xylulose 5-phosphate (R01067, EC 2.2.1.1). Catalysed by transketolase: fas2 (HDIA_0854), dxs_1 (HDIA_0855), tktA_1 (HDIA_2210), tktA_2 (HDIA_3643), tktA_3 (HDIA_3863), tktB (HDIA_P0044), dxs_3 (HDIA_P0045), tktA_4 (HDIA_P0049).
(8) D-Erythrose 4-phosphate + Glycerone phosphate <=> Sedoheptulose 1,7-bisphosphate. Sedoheptulose 1,7-bisphosphate <=> Glycerone phosphate + D-Erythrose 4-phosphate (R01829, EC 4.1.2.13). Catalysed by fructose-bisphosphate aldolase, class II: fda, fbaA.
(9) From the product of step 7: D-Erythrose 4-phosphate + D-Fructose 6-phosphate <=> Sedoheptulose 7-phosphate + D-Glyceraldehyde 3-phosphate. Sedoheptulose 7-phosphate + D-Glyceraldehyde 3-phosphate <=> D-Erythrose 4-phosphate + D-Fructose 6-phosphate (R08575, EC 2.2.1.2). Catalysed by transaldolase: talB (HDIA_4588).
(10) From the product of step 8: Sedoheptulose 1,7-bisphosphate <=> Sedoheptulose 7-phosphate. Sedoheptulose 1,7-bisphosphate + H2O <=> Sedoheptulose 7-phosphate + Orthophosphate (R01845, EC 3.1.3.11, 3.1.3.37). Catalysed by fructose-1,6-bisphosphatase II / sedoheptulose-1,7-bisphosphatase: glpX.
(11) Sedoheptulose 7-phosphate + D-Glyceraldehyde 3-phosphate <=> D-Ribose 5-phosphate + D-Xylulose 5-phosphate (R01641, EC 2.2.1.1). Catalysed by transketolase: fas2, dxs_1, tktA_1, tktA_2, tktA_3, tktB, dxs_3, tktA_4.
(12) D-Ribose 5-phosphate <=> D-Ribulose 5-phosphate (R01056, EC 5.3.1.6). Catalysed by ribose 5-phosphate isomerase A: rpiA (HDIA_2839).
(13) From the product of step 11: D-Xylulose 5-phosphate <=> D-Ribulose 5-phosphate. D-Ribulose 5-phosphate <=> D-Xylulose 5-phosphate (R01529, EC 5.1.3.1). Catalysed by ribulose-phosphate 3-epimerase: rpe_1 (HDIA_2212), rpe_2 (HDIA_3856).
(14) D-Ribulose 5-phosphate <=> D-Ribulose 1,5-bisphosphate. ATP + D-Ribulose 5-phosphate <=> ADP + D-Ribulose 1,5-bisphosphate (R01523, EC 2.7.1.19). Catalysed by phosphoribulokinase: prkA_1 (HDIA_2209), prkA_2 (HDIA_3864).

[Assimilatory sulfate reduction, sulfate => H2S (module M00176, complete in this genome)]
(1) Sulfate <=> Adenylyl sulfate. ATP + Sulfate <=> Diphosphate + Adenylyl sulfate (R00529, EC 2.7.7.4). Catalysed by bifunctional enzyme CysN/CysC: cysNC (HDIA_4694); sulfate adenylyltransferase subunit 2: cysD (HDIA_4693).
(2) Adenylyl sulfate <=> 3'-Phosphoadenylyl sulfate. ATP + Adenylyl sulfate <=> ADP + 3'-Phosphoadenylyl sulfate (R00509, EC 2.7.1.25). Catalysed by bifunctional enzyme CysN/CysC: cysNC.
(3) 3'-Phosphoadenylyl sulfate <=> Sulfite. Thioredoxin + 3'-Phosphoadenylyl sulfate <=> Thioredoxin disulfide + Sulfite + Adenosine 3',5'-bisphosphate (R02021, EC 1.8.4.8). Catalysed by phosphoadenosine phosphosulfate reductase: cysH (HDIA_0911).
(4) Sulfite <=> Hydrogen sulfide. Hydrogen sulfide + 3 NADP+ + 3 H2O <=> Sulfite + 3 NADPH + 3 H+ (R00858, EC 1.8.1.2). Catalysed by sulfite reductase (NADPH) flavoprotein alpha-component: HDIA_3718; sulfite reductase (NADPH) hemoprotein beta-component: sir_1 (HDIA_0912).

[Assimilatory nitrate reduction, nitrate => ammonia (module M00531, complete in this genome)]
(1) Nitrate <=> Nitrite. Nitrite + Acceptor + H2O <=> Nitrate + Reduced acceptor (R00798, EC 1.7.99.-). Catalysed by assimilatory nitrate reductase catalytic subunit: nasA (HDIA_2370).
(2) Nitrite <=> Ammonia. Ammonia + 3 NAD+ + 2 H2O <=> Nitrite + 3 NADH + 3 H+ (R00787, EC 1.7.1.4). Catalysed by nitrite reductase [NAD(P)H] small subunit: nasE (HDIA_2369); nitrite reductase [NAD(P)H] large subunit: nasD_2 (HDIA_2368). Alternatively: Ammonia + 3 NADP+ + 2 H2O <=> Nitrite + 3 NADPH + 3 H+ (R00789, EC 1.7.1.4). Catalysed by nitrite reductase [NAD(P)H] small subunit: nasE; nitrite reductase [NAD(P)H] large subunit: nasD_2.

[Phosphate acetyltransferase-acetate kinase pathway, acetyl-CoA => acetate (module M00579, complete in this genome)]
(1) Acetyl-CoA <=> Acetyl phosphate. Acetyl-CoA + Orthophosphate <=> CoA + Acetyl phosphate (R00230, EC 2.3.1.8). Catalysed by phosphate acetyltransferase: pta (HDIA_0849).
(2) Acetyl phosphate <=> Acetate. ATP + Acetate <=> ADP + Acetyl phosphate (R00315, EC 2.7.2.1). Catalysed by acetate kinase: tdcD (HDIA_0850).

[CAM (Crassulacean acid metabolism), dark (module M00168, complete in this genome)]
(1) Phosphoenolpyruvate + CO2 <=> Oxaloacetate. Orthophosphate + Oxaloacetate <=> H2O + Phosphoenolpyruvate + CO2 (R00345, EC 4.1.1.31). Catalysed by phosphoenolpyruvate carboxylase: ppc_1 (HDIA_0056), ppc_2 (HDIA_4146).
(2) Oxaloacetate <=> (S)-Malate. (S)-Malate + NAD+ <=> Oxaloacetate + NADH + H+ (R00342, EC 1.1.1.37). Catalysed by malate dehydrogenase: mdh_2 (HDIA_4731).

[CAM (Crassulacean acid metabolism), light (module M00169, complete in this genome)]
(1) (S)-Malate <=> Pyruvate + CO2. (S)-Malate + NADP+ <=> Pyruvate + CO2 + NADPH + H+ (R00216, EC 1.1.1.40). Catalysed by malate dehydrogenase (oxaloacetate-decarboxylating)(NADP+): dme (HDIA_1150).
(2) Pyruvate <=> Phosphoenolpyruvate. ATP + Pyruvate + Orthophosphate <=> AMP + Phosphoenolpyruvate + Diphosphate (R00206, EC 2.7.9.1). Catalysed by pyruvate, orthophosphate dikinase: ppdK_1 (HDIA_1171), ppdK_2 (HDIA_3868).

[Ethylmalonyl pathway (module M00373, partly present)]
(1) Acetyl-CoA <=> Acetoacetyl-CoA. 2 Acetyl-CoA <=> CoA + Acetoacetyl-CoA (R00238, EC 2.3.1.9). Catalysed by acetyl-CoA C-acetyltransferase: phbA (HDIA_0265), thlA (HDIA_1851), fadA (HDIA_4786).
(2) Acetoacetyl-CoA <=> (R)-3-Hydroxybutanoyl-CoA. (R)-3-Hydroxybutanoyl-CoA + NADP+ <=> Acetoacetyl-CoA + NADPH + H+ (R01977, EC 1.1.1.36). Catalysed by acetoacetyl-CoA reductase: fabG_2 (HDIA_0264).
(3) (R)-3-Hydroxybutanoyl-CoA <=> Crotonoyl-CoA. (R)-3-Hydroxybutanoyl-CoA <=> Crotonoyl-CoA + H2O (R03027, EC 4.2.1.55). Catalysed by 3-hydroxybutyryl-CoA dehydratase: phaJ (HDIA_1083).
(4) Crotonoyl-CoA <=> (2S)-Ethylmalonyl-CoA. (2S)-Ethylmalonyl-CoA + NADP+ <=> Crotonoyl-CoA + CO2 + NADPH + H+ (R09291, EC 1.3.1.85). Catalysed by crotonyl-CoA carboxylase/reductase: ccrA2 (HDIA_3961).
(5) (2S)-Ethylmalonyl-CoA <=> (2R)-Ethylmalonyl-CoA (R09979, EC 5.1.99.1). Catalysed by methylmalonyl-CoA/ethylmalonyl-CoA epimerase: HDIA_1383.
(6) (2R)-Ethylmalonyl-CoA <=> (2S)-Methylsuccinyl-CoA (R09292, EC 5.4.99.63). Catalysed by ethylmalonyl-CoA mutase: scpA_2 (HDIA_3962).
(7) (2S)-Methylsuccinyl-CoA <=> 2-Methylfumaryl-CoA. (2S)-Methylsuccinyl-CoA + Electron-transferring flavoprotein <=> 2-Methylfumaryl-CoA + Reduced electron-transferring flavoprotein (R09293, EC 1.3.8.12). Catalysed by (2S)-methylsuccinyl-CoA dehydrogenase: mmgC_1 (HDIA_3966).
(8) 2-Methylfumaryl-CoA <=> L-erythro-3-Methylmalyl-CoA. L-erythro-3-Methylmalyl-CoA <=> 2-Methylfumaryl-CoA + H2O (R05076, EC 4.2.1.148). Catalysed by 2-methylfumaryl-CoA hydratase: HDIA_0200.
(9) L-erythro-3-Methylmalyl-CoA <=> Propanoyl-CoA + Glyoxylate. Propanoyl-CoA + Glyoxylate <=> L-erythro-3-Methylmalyl-CoA (R00934, EC 4.1.3.24). Catalysed by malyl-CoA/(S)-citramalyl-CoA lyase: mcl1_1 (HDIA_2217), mcl1_2 (HDIA_2467).
(10) Glyoxylate <=> L-Malyl-CoA. L-Malyl-CoA <=> Acetyl-CoA + Glyoxylate (R00473, EC 4.1.3.24). Catalysed by malyl-CoA/(S)-citramalyl-CoA lyase: mcl1_1, mcl1_2.
(11) L-Malyl-CoA <=> (S)-Malate. Reaction R10612. No gene is listed for this step.
(12) From the product of step 9: Propanoyl-CoA <=> (S)-Methylmalonyl-CoA. ATP + Propanoyl-CoA + HCO3- <=> ADP + Orthophosphate + (S)-Methylmalonyl-CoA (R01859, EC 6.4.1.3). Catalysed by propionyl-CoA carboxylase alpha subunit: accA1 (HDIA_2499); propionyl-CoA carboxylase beta subunit: accD5 (HDIA_1935).
(13) (S)-Methylmalonyl-CoA <=> (R)-Methylmalonyl-CoA. (R)-Methylmalonyl-CoA <=> (S)-Methylmalonyl-CoA (R02765, EC 5.1.99.1). Catalysed by methylmalonyl-CoA/ethylmalonyl-CoA epimerase: HDIA_1383.
(14) (R)-Methylmalonyl-CoA <=> Succinyl-CoA (R00833, EC 5.4.99.2). Catalysed by methylmalonyl-CoA mutase: mutB (HDIA_1293), mutA (HDIA_1294).

[3-Hydroxypropionate bi-cycle (module M00376, partly present)]
(1) Acetyl-CoA <=> Malonyl-CoA. ATP + Acetyl-CoA + HCO3- <=> ADP + Orthophosphate + Malonyl-CoA (R00742, EC 6.4.1.2). Catalysed by acetyl-CoA carboxylase, biotin carboxylase subunit: accC (HDIA_1879); acetyl-CoA carboxylase carboxyl transferase subunit alpha: accA (HDIA_4315); acetyl-CoA carboxylase carboxyl transferase subunit beta: accD (HDIA_4586); acetyl-CoA carboxylase biotin carboxyl carrier protein: accB (HDIA_1880).
(2) Malonyl-CoA <=> 3-Oxopropanoate. Reaction R00740. No gene is listed for this step.
(3) 3-Oxopropanoate <=> 3-Hydroxypropanoate. Reaction R09289. No gene is listed for this step.
(4) 3-Hydroxypropanoate <=> 3-Hydroxypropionyl-CoA. Reaction R09286. No gene is listed for this step.
(5) 3-Hydroxypropionyl-CoA <=> Propenoyl-CoA. 3-Hydroxypropionyl-CoA <=> Propenoyl-CoA + H2O (R03045, EC 4.2.1.17). Catalysed by 3-hydroxyacyl-CoA dehydrogenase / enoyl-CoA hydratase / 3-hydroxybutyryl-CoA epimerase: fadJ (HDIA_4785).
(6) Propenoyl-CoA <=> Propanoyl-CoA. Propanoyl-CoA + NADP+ <=> Propenoyl-CoA + NADPH + H+ (R00919, EC 1.3.1.-). Catalysed by acrylyl-CoA reductase (NADPH): acuI (HDIA_1177).
(7) Propanoyl-CoA <=> (S)-Methylmalonyl-CoA. Reaction R01859 (accA1, accD5), as in step 12 of module M00373.
(8) (S)-Methylmalonyl-CoA <=> (R)-Methylmalonyl-CoA. Reaction R02765 (HDIA_1383), as in step 13 of module M00373.
(9) (R)-Methylmalonyl-CoA <=> Succinyl-CoA. Reaction R00833 (mutB, mutA), as in step 14 of module M00373.
(10) Succinyl-CoA <=> Succinate. Reaction R00406. No gene is listed for this step.
(11) Succinate <=> Fumarate. Quinone + Succinate <=> Hydroquinone + Fumarate (R02164, EC 1.3.5.1). Catalysed by succinate dehydrogenase flavoprotein subunit: sdhA (HDIA_0197); succinate dehydrogenase iron-sulfur subunit: sdhB (HDIA_0196); succinate dehydrogenase cytochrome b subunit: sdhC (HDIA_0199); succinate dehydrogenase membrane anchor subunit: HDIA_0198.
(12) Fumarate <=> (S)-Malate. (S)-Malate <=> Fumarate + H2O (R01082, EC 4.2.1.2). Catalysed by fumarate hydratase, class I: fumA (HDIA_1885); fumarate hydratase, class II: fumC (HDIA_0055).
(13) (S)-Malate <=> L-Malyl-CoA. Reaction R00406. No gene is listed for this step.
(14) L-Malyl-CoA <=> Acetyl-CoA + Glyoxylate. Reaction R00473 (mcl1_1, mcl1_2), as in step 10 of module M00373.
(15) From the product of step 6: Propanoyl-CoA <=> L-erythro-3-Methylmalyl-CoA. Reaction R00934 (mcl1_1, mcl1_2), as in step 9 of module M00373.
(16) L-erythro-3-Methylmalyl-CoA <=> 2-Methylfumaryl-CoA. Reaction R05076 (HDIA_0200), as in step 8 of module M00373.
(17) 2-Methylfumaryl-CoA <=> 3-Methylfumaryl-CoA. Reaction R09283. No gene is listed for this step.
(18) 3-Methylfumaryl-CoA <=> (3S)-Citramalyl-CoA. Reaction R09282. No gene is listed for this step.
(19) (3S)-Citramalyl-CoA <=> Acetyl-CoA + Pyruvate (R00237, EC 4.1.3.25). Catalysed by malyl-CoA/(S)-citramalyl-CoA lyase: mcl1_1, mcl1_2.

[Pentose phosphate pathway (Pentose phosphate cycle) (module M00004, partly present)]
(1) beta-D-Glucose 6-phosphate <=> D-Glucono-1,5-lactone 6-phosphate. beta-D-Glucose 6-phosphate + NADP+ <=> D-Glucono-1,5-lactone 6-phosphate + NADPH + H+ (R02736, EC 1.1.1.363, 1.1.1.49). Catalysed by glucose-6-phosphate 1-dehydrogenase: zwf (HDIA_2736). Alternatively: beta-D-Glucose 6-phosphate + NAD+ <=> D-Glucono-1,5-lactone 6-phosphate + NADH + H+ (R10907, EC 1.1.1.363). Catalysed by glucose-6-phosphate 1-dehydrogenase: zwf.
(2) D-Glucono-1,5-lactone 6-phosphate <=> 6-Phospho-D-gluconate. Reaction R02035. No gene is listed for this step.
(3) 6-Phospho-D-gluconate <=> D-Ribulose 5-phosphate. 6-Phospho-D-gluconate + NADP+ <=> D-Ribulose 5-phosphate + CO2 + NADPH + H+ (R01528, EC 1.1.1.44). Catalysed by 6-phosphogluconate dehydrogenase: gntZ (HDIA_4821). Alternatively: 6-Phospho-D-gluconate + NAD+ <=> D-Ribulose 5-phosphate + CO2 + NADH + H+ (R10221, EC 1.1.1.343). Catalysed by 6-phosphogluconate dehydrogenase: gntZ.
(4) D-Ribulose 5-phosphate <=> D-Xylulose 5-phosphate. Reaction R01529 (rpe_1, rpe_2), as in step 13 of module M00165.
(5) From the product of step 3: D-Ribulose 5-phosphate <=> D-Ribose 5-phosphate. Reaction R01056 (rpiA), as in step 12 of module M00165.
(6) D-Ribose 5-phosphate + D-Xylulose 5-phosphate <=> Sedoheptulose 7-phosphate + D-Glyceraldehyde 3-phosphate. Reaction R01641 (fas2, dxs_1, tktA_1, tktA_2, tktA_3, tktB, dxs_3, tktA_4), as in step 11 of module M00165.
(7) Sedoheptulose 7-phosphate + D-Glyceraldehyde 3-phosphate <=> D-Erythrose 4-phosphate + D-Fructose 6-phosphate. Reaction R08575 (talB), as in step 9 of module M00165.
(8) D-Erythrose 4-phosphate + D-Xylulose 5-phosphate <=> D-Fructose 6-phosphate + D-Glyceraldehyde 3-phosphate. Reaction R01067 (fas2, dxs_1, tktA_1, tktA_2, tktA_3, tktB, dxs_3, tktA_4), as in step 7 of module M00165.
(9) D-Fructose 6-phosphate <=> alpha-D-Glucose 6-phosphate. alpha-D-Glucose 6-phosphate <=> D-Fructose 6-phosphate (R13199, EC 5.3.1.9). Catalysed by glucose-6-phosphate isomerase: pgi (HDIA_2737).
(10) alpha-D-Glucose 6-phosphate <=> beta-D-Glucose 6-phosphate (R02739, EC 5.3.1.9). Catalysed by glucose-6-phosphate isomerase: pgi.

[Reductive citrate cycle (Arnon-Buchanan cycle) (module M00173, partly present)]
(1) Acetyl-CoA <=> Pyruvate. Reaction R01196 or R10866. No gene is listed for this step.
(2) Pyruvate <=> Phosphoenolpyruvate. Reaction R00206 (ppdK_1, ppdK_2), as in step 2 of module M00169.
(3) Phosphoenolpyruvate <=> Oxaloacetate. Reaction R00345 (ppc_1, ppc_2), as in step 1 of module M00168.
  Alternative to steps 2-3: Pyruvate <=> Oxaloacetate. ATP + Pyruvate + HCO3- <=> ADP + Orthophosphate + Oxaloacetate (R00344, EC 6.4.1.1). Catalysed by pyruvate carboxylase: cfiB (HDIA_4026).
(4) Oxaloacetate <=> (S)-Malate. Reaction R00342 (mdh_2), as in step 2 of module M00168.
(5) (S)-Malate <=> Fumarate. Reaction R01082 (fumA, fumC), as in step 12 of module M00376.
(6) Fumarate <=> Succinate. Reaction R02164 (sdhA, sdhB, sdhC, HDIA_0198), as in step 11 of module M00376.
(7) Succinate <=> Succinyl-CoA. ATP + Succinate + CoA <=> ADP + Orthophosphate + Succinyl-CoA (R00405, EC 6.2.1.5). Catalysed by succinyl-CoA synthetase alpha subunit: sucD_3 (HDIA_4157), sucD_4 (HDIA_4729); succinyl-CoA synthetase beta subunit: sucC_2 (HDIA_4156), sucC_3 (HDIA_4730).
(8) Succinyl-CoA <=> 2-Oxoglutarate. Reaction R01197. No gene is listed for this step.
(9) 2-Oxoglutarate <=> Isocitrate. Isocitrate + NADP+ <=> 2-Oxoglutarate + CO2 + NADPH + H+ (R00267, EC 1.1.1.42). Catalysed by isocitrate dehydrogenase: icd (HDIA_2649).
(10) Isocitrate <=> cis-Aconitate. Isocitrate <=> cis-Aconitate + H2O (R01900, EC 4.2.1.3). Catalysed by aconitate hydratase A / 2-methylisocitrate dehydratase: acnA (HDIA_4141).
(11) cis-Aconitate <=> Citrate. Citrate <=> cis-Aconitate + H2O (R01325, EC 4.2.1.3). Catalysed by aconitate hydratase A / 2-methylisocitrate dehydratase: acnA.
(12) Citrate <=> (3S)-Citryl-CoA. Reaction R01322. No gene is listed for this step.
(13) (3S)-Citryl-CoA <=> Oxaloacetate + Acetyl-CoA. Reaction R00354. No gene is listed for this step.

[Formaldehyde assimilation, serine pathway (module M00346, partly present)]
(1) Glycine <=> L-Serine. 5,10-Methylenetetrahydrofolate + Glycine + H2O <=> Tetrahydrofolate + L-Serine (R00945, EC 2.1.2.1). Catalysed by glycine hydroxymethyltransferase: glyA1_1 (HDIA_2595), glyA1_2 (HDIA_4467).
(2) L-Serine <=> Hydroxypyruvate. L-Serine + Glyoxylate <=> Hydroxypyruvate + Glycine (R00588, EC 2.6.1.45). Catalysed by alanine-glyoxylate transaminase / serine-glyoxylate transaminase / serine-pyruvate transaminase: HDIA_3040.
(3) Hydroxypyruvate <=> D-Glycerate. D-Glycerate + NAD+ <=> Hydroxypyruvate + NADH + H+ (R01388, EC 1.1.1.26, 1.1.1.81). Catalysed by glyoxylate reductase: HDIA_3757; glyoxylate/hydroxypyruvate reductase: ghrA_1 (HDIA_0104), ghrA_2 (HDIA_2155).
(4) D-Glycerate <=> 2-Phospho-D-glycerate. D-Glycerate + ATP <=> 2-Phospho-D-glycerate + ADP (R08572, EC 2.7.1.165). Catalysed by glycerate 2-kinase: ttuD (HDIA_0529).
(5) 2-Phospho-D-glycerate <=> Phosphoenolpyruvate. 2-Phospho-D-glycerate <=> Phosphoenolpyruvate + H2O (R00658, EC 4.2.1.11). Catalysed by enolase 1/2/3: eno (HDIA_1532).
(6) Phosphoenolpyruvate <=> Oxaloacetate. Reaction R00345 (ppc_1, ppc_2), as in step 1 of module M00168.
(7) Oxaloacetate <=> (S)-Malate. Reaction R00342 (mdh_2), as in step 2 of module M00168.
(8) (S)-Malate <=> L-Malyl-CoA. ATP + (S)-Malate + CoA <=> ADP + Orthophosphate + L-Malyl-CoA (R01256, EC 6.2.1.9). Catalysed by malate-CoA ligase subunit alpha: sucD_2 (HDIA_2219); malate-CoA ligase subunit beta: sucC_1 (HDIA_2218).
(9) L-Malyl-CoA <=> Glyoxylate. Reaction R00473 (mcl1_1, mcl1_2), as in step 10 of module M00373.
(10) Glyoxylate <=> Glycine. Reaction R00588 (HDIA_3040), as in step 2 of module M00346.

[Nicotinate degradation, nicotinate => fumarate (module M00622, partly present)]
(1) Nicotinate <=> 6-Hydroxynicotinate. Nicotinate + H2O + 2 Ferricytochrome <=> 6-Hydroxynicotinate + 2 Ferrocytochrome + 2 H+ (R09473, EC 1.17.2.1). Catalysed by nicotinate dehydrogenase subunit A: nicA_1 (HDIA_4148), nicA_2 (HDIA_4442); nicotinate dehydrogenase subunit B: nicB_2 (HDIA_4147), nicB_3 (HDIA_4443).
(2) 6-Hydroxynicotinate <=> 2,5-Dihydroxypyridine. Reaction R08764. No gene is listed for this step.
(3) 2,5-Dihydroxypyridine <=> N-Formylmaleamic acid. 2,5-Dihydroxypyridine + Oxygen <=> N-Formylmaleamic acid (R09125, EC 1.13.11.9). Catalysed by 2,5-dihydroxypyridine 5,6-dioxygenase: nicX (HDIA_0234).
(4) N-Formylmaleamic acid <=> Maleamate. Reaction R09126. No gene is listed for this step.
(5) Maleamate <=> Maleic acid. Maleic acid + Ammonia <=> Maleamate + H2O (R03540, EC 3.5.1.107). Catalysed by maleamate amidohydrolase: HDIA_0513.
(6) Maleic acid <=> Fumarate (R01087, EC 5.2.1.1). Catalysed by maleate isomerase: maiA (HDIA_1498).

[Galacturonate degradation, bacteria, galacturonate => pyruvate + glyceraldehyde-3P (module M00631, partly present)]
(1) D-Galacturonate <=> D-Tagaturonate (R01983, EC 5.3.1.12). Catalysed by glucuronate isomerase: uxaC (HDIA_4602).
(2) D-Tagaturonate <=> D-Altronate. D-Altronate + NAD+ <=> D-Tagaturonate + NADH + H+ (R02555, EC 1.1.1.58). Catalysed by tagaturonate reductase: uxaB (HDIA_3112).
(3) D-Altronate <=> 2-Dehydro-3-deoxy-D-gluconate. Reaction R01540. No gene is listed for this step.
(4) 2-Dehydro-3-deoxy-D-gluconate <=> 2-Dehydro-3-deoxy-6-phospho-D-gluconate. ATP + 2-Dehydro-3-deoxy-D-gluconate <=> ADP + 2-Dehydro-3-deoxy-6-phospho-D-gluconate (R01541, EC 2.7.1.45). Catalysed by 2-dehydro-3-deoxygluconokinase: kdgK_2 (HDIA_4600).
(5) 2-Dehydro-3-deoxy-6-phospho-D-gluconate <=> Pyruvate + D-Glyceraldehyde 3-phosphate. 2-Dehydro-3-deoxy-6-phospho-D-gluconate <=> D-Glyceraldehyde 3-phosphate + Pyruvate (R05605, EC 4.1.2.14). Catalysed by 2-dehydro-3-deoxyphosphogluconate aldolase / (4S)-4-hydroxy-2-oxoglutarate aldolase: eda (HDIA_4104).

[Ectoine biosynthesis, aspartate => ectoine (module M00033, partly present)]
(1) L-Aspartate <=> 4-Phospho-L-aspartate. ATP + L-Aspartate <=> ADP + 4-Phospho-L-aspartate (R00480, EC 2.7.2.4). Catalysed by aspartate kinase: lysC (HDIA_3770).
(2) 4-Phospho-L-aspartate <=> L-Aspartate 4-semialdehyde. L-Aspartate 4-semialdehyde + Orthophosphate + NADP+ <=> 4-Phospho-L-aspartate + NADPH + H+ (R02291, EC 1.2.1.11). Catalysed by aspartate-semialdehyde dehydrogenase: asd2 (HDIA_4052).
(3) L-Aspartate 4-semialdehyde <=> L-2,4-Diaminobutanoate. L-Glutamate + L-Aspartate 4-semialdehyde <=> 2-Oxoglutarate + L-2,4-Diaminobutanoate (R06977, EC 2.6.1.76). Catalysed by diaminobutyrate-2-oxoglutarate transaminase: ectB (HDIA_3236); L-2,4-diaminobutyrate transaminase: tpa_2 (HDIA_2084).
(4) L-2,4-Diaminobutanoate <=> N(gamma)-Acetyldiaminobutyrate. Reaction R06978. No gene is listed for this step.
(5) N(gamma)-Acetyldiaminobutyrate <=> Ectoine. Reaction R06979. No gene is listed for this step.

[Ectoine degradation, ectoine => aspartate (module M00919, partly present)]
(1) Ectoine <=> N(alpha)-Acetyl-L-2,4-diaminobutyrate. Ectoine + H2O <=> N(alpha)-Acetyl-L-2,4-diaminobutyrate (R09800, EC 3.5.4.44). Catalysed by ectoine hydrolase: HDIA_2075.
(2) N(alpha)-Acetyl-L-2,4-diaminobutyrate <=> L-2,4-Diaminobutanoate. Reaction R09801. No gene is listed for this step.
(3) L-2,4-Diaminobutanoate <=> L-Aspartate 4-semialdehyde. Reaction R06977 (ectB, tpa_2), as in step 3 of module M00033.
(4) L-Aspartate 4-semialdehyde <=> L-Aspartate. L-Aspartate 4-semialdehyde + NAD+ + H2O <=> L-Aspartate + NADH + H+ (R09805, EC 1.2.1.-). Catalysed by aspartate-semialdehyde dehydrogenase: gabD_2 (HDIA_2083).

[Dimethylsulfoniopropionate (DMSP) degradation, demethylation pathway, DMSP => methanethiol (module M00990, partly present)]
(1) S,S-Dimethyl-beta-propiothetin <=> 3-(Methylthio)propanoate. Reaction R10333. No gene is listed for this step.
(2) 3-(Methylthio)propanoate <=> 3-(Methylthio)propanoyl-CoA. ATP + 3-(Methylthio)propanoate + CoA <=> AMP + Diphosphate + 3-(Methylthio)propanoyl-CoA (R10820, EC 6.2.1.44). Catalysed by 3-(methylthio)propionyl---CoA ligase: HDIA_3663.
(3) 3-(Methylthio)propanoyl-CoA <=> 3-(Methylthio)acryloyl-CoA. 3-(Methylthio)propanoyl-CoA + Acceptor <=> 3-(Methylthio)acryloyl-CoA + Reduced acceptor (R11130, EC 1.3.99.41). Catalysed by 3-(methylsulfanyl)propanoyl-CoA dehydrogenase: mmgC_3 (HDIA_4787).
(4) 3-(Methylthio)acryloyl-CoA <=> Methanethiol + Acetaldehyde. Reaction R10936. No gene is listed for this step.

[Further reactions]
  Crotonoyl-CoA <=> (S)-3-Hydroxybutanoyl-CoA. (S)-3-Hydroxybutanoyl-CoA <=> Crotonoyl-CoA + H2O (R03026, EC 4.2.1.17). Catalysed by 3-hydroxyacyl-CoA dehydrogenase / enoyl-CoA hydratase / 3-hydroxybutyryl-CoA epimerase: fadJ.
  (S)-3-Hydroxybutanoyl-CoA <=> Acetoacetyl-CoA. (S)-3-Hydroxybutanoyl-CoA + NAD+ <=> Acetoacetyl-CoA + NADH + H+ (R01975, EC 1.1.1.35). Catalysed by 3-hydroxyacyl-CoA dehydrogenase / enoyl-CoA hydratase / 3-hydroxybutyryl-CoA epimerase: fadJ.
  Catechol <=> 2-Hydroxymuconate semialdehyde. Catechol + Oxygen <=> 2-Hydroxymuconate semialdehyde (R00816, EC 1.13.11.2). Catalysed by catechol 2,3-dioxygenase: catE (HDIA_3050).
  2-Hydroxymuconate <=> gamma-Oxalocrotonate (R03966, EC 5.3.2.6). Catalysed by 4-oxalocrotonate tautomerase: ywhB (HDIA_0059), HDIA_3485, HDIA_4418.
  4-Methylcatechol <=> 2-Hydroxy-5-methyl-cis,cis-muconic semialdehyde. 4-Methylcatechol + Oxygen <=> 2-Hydroxy-5-methyl-cis,cis-muconic semialdehyde (R05295, EC 1.13.11.2). Catalysed by catechol 2,3-dioxygenase: catE.
  2-Hydroxy-5-methyl-cis,cis-muconate <=> 2-Oxo-5-methyl-cis-muconate (R05389, EC 5.3.2.6). Catalysed by 4-oxalocrotonate tautomerase: ywhB, HDIA_3485, HDIA_4418.
  Oxaloacetate + Acetyl-CoA <=> Citrate. Citrate + CoA <=> Acetyl-CoA + H2O + Oxaloacetate (R00351, EC 2.3.3.1). Catalysed by citrate synthase: gltA_1 (HDIA_1409).
  Isocitrate <=> Oxalosuccinate. Isocitrate + NADP+ <=> Oxalosuccinate + NADPH + H+ (R01899, EC 1.1.1.42). Catalysed by isocitrate dehydrogenase: icd.
  Oxalosuccinate <=> 2-Oxoglutarate. Oxalosuccinate <=> 2-Oxoglutarate + CO2 (R00268, EC 1.1.1.42). Catalysed by isocitrate dehydrogenase: icd.
